Alanine, aspartate and glutamate metabolism in Bifidobacterium longum subsp. longum (strain JDM301)
Subsystem of Path2Models BMID000000141775, a genome-scale metabolic model of Bifidobacterium longum subsp. longum (strain JDM301). It holds 22 reactions and 21 genes.
The model assigns no subsystems; reactions are grouped by the KEGG pathway of their KEGG reaction, so a group may be only a fragment of its pathway. Arrows are two-way because the pipeline did not curate directions.

1. 5-phosphoribosylamine:diphosphate phospho-alpha-D-ribosyltransferase (glutamate-amidating), EC 2.4.2.14
   H2O + L-glutamine zwitterion + 5-phosphoribosyl diphosphate <=> diphosphate(3-) + 5-phosphonato-D-ribosylaminium(1-) + L-glutamate  (intracellular)
   Genes: BLJ_0568

2. hydrogen-carbonate:L-glutamine amido-ligase (ADP-forming, carbamate-phosphorylating), EC 6.3.5.5
   H2O + 2 ATP + L-glutamine zwitterion + bicarbonate <=> 2 H(+) + carbamoyl phosphate(2-) + 2 ADP + L-glutamate + phosphate  (intracellular)
   Genes: BLJ_1405 or BLJ_1406

3. carbamoyl-phosphate:L-aspartate carbamoyltransferase, EC 2.1.3.2
   H(+) + N-carbamoyl-L-aspartate(2-) + phosphate <=> carbamoyl phosphate(2-) + L-aspartate(1-)  (intracellular)
   Genes: BLJ_0950 or BLJ_0951

4. IMP:L-aspartate ligase (GDP-forming), EC 6.3.4.4
   H(+) + IMP(2-) + L-aspartate(1-) + GTP <=> 2 H(+) + GDP(2-) + N(6)-(1,2-dicarboxylatoethyl)-AMP(4-) + phosphate  (intracellular)
   Genes: BLJ_0090

5. N6-(1,2-dicarboxyethyl)AMP AMP-lyase (fumarate-forming), EC 4.3.2.2
   AMP + fumarate(2-) <=> N(6)-(1,2-dicarboxylatoethyl)-AMP(4-)  (intracellular)
   Genes: BLJ_1491

6. L-Aspartic acid:oxygen oxidoreductase (deaminating), EC 1.4.3.15, 1.4.3.16, 1.4.3.2
   H2O + dioxygen + L-aspartate(1-) <=> NH4(+) + hydrogen peroxide + oxaloacetate  (intracellular)
   Genes: BLJ_1226

7. L-Aspartate ammonia-lyase, EC 3.5.1.38, 4.3.1.1
   NH4(+) + fumarate(2-) <=> L-aspartate(1-)  (intracellular)
   Genes: BLJ_0294

8. L-Aspartate:2-oxoglutarate aminotransferase, EC 2.6.1.1
   oxaloacetate + L-glutamate <=> 2-oxoglutarate + L-aspartate(1-)  (intracellular)
   Genes: BLJ_0962 or BLJ_1063

9. L-Alanine:2-oxoglutarate aminotransferase, EC 2.6.1.2
   pyruvate + L-glutamate <=> 2-oxoglutarate + L-alanine zwitterion  (intracellular)
   Genes: BLJ_1063 or BLJ_0962

10. L-Glutamate:NADP+ oxidoreductase (transaminating), EC 1.4.1.13
   H(+) + 2-oxoglutarate + L-glutamine zwitterion + NADPH <=> NADP(+) + 2 L-glutamate  (intracellular)
   Genes: BLJ_0916 or BLJ_0918 or BLJ_0009 or BLJ_0962

11. L-glutamate:NAD+ oxidoreductase (transaminating), EC 1.4.1.14
   H(+) + NADH(2-) + 2-oxoglutarate + L-glutamine zwitterion <=> NAD(+) + 2 L-glutamate  (intracellular)
   Genes: BLJ_0916 or BLJ_0918 or BLJ_0009 or BLJ_0962

12. L-Glutamate:NADP+ oxidoreductase (deaminating), EC 1.4.1.13, 1.4.1.2, 1.4.1.3, 1.4.1.4
   H2O + NADP(+) + L-glutamate <=> H(+) + NH4(+) + 2-oxoglutarate + NADPH  (intracellular)
   Genes: BLJ_0009 or BLJ_0916 or BLJ_0918 or BLJ_0962

13. L-glutamate:NAD+ oxidoreductase (deaminating), EC 1.4.1.2, 1.4.1.3, 1.4.1.4
   H2O + NAD(+) + L-glutamate <=> H(+) + NADH(2-) + NH4(+) + 2-oxoglutarate  (intracellular)
   Genes: BLJ_0009 or BLJ_0916 or BLJ_0918 or BLJ_0962

14. L-Alanine:NAD+ oxidoreductase (deaminating), EC 1.4.1.1
   H2O + L-alanine zwitterion + NAD(+) <=> H(+) + NADH(2-) + NH4(+) + pyruvate  (intracellular)
   Genes: BLJ_1063

15. L-Glutamate:ammonia ligase (ADP-forming), EC 6.3.1.2
   H(+) + L-glutamine zwitterion + ADP + phosphate <=> NH4(+) + ATP + L-glutamate  (intracellular)
   Genes: BLJ_0624 or BLJ_1324

16. L-glutamine:D-fructose-6-phosphate isomerase (deaminating), EC 2.6.1.16
   L-glutamine zwitterion + beta-D-fructofuranose 6-phosphate(2-) <=> 2-ammonio-2-deoxy-D-glucopyranose 6-phosphate(1-) + L-glutamate  (intracellular)
   Genes: BLJ_0511 or BLJ_1271 or BLJ_1987

17. L-Glutamine amidohydrolase, EC 1.4.1.13, 1.4.7.1, 3.5.1.2, 3.5.1.38, 4.3.3.6, 6.3.5.4, 6.3.5.5
   H2O + L-glutamine zwitterion <=> NH4(+) + L-glutamate  (intracellular)
   Genes: BLJ_0624 or BLJ_1324

18. L-aspartate:L-glutamine amido-ligase (AMP-forming), EC 6.3.5.4
   H2O + ATP + L-glutamine zwitterion + L-aspartate(1-) <=> H(+) + diphosphate(3-) + AMP + L-asparagine zwitterion + L-glutamate  (intracellular)
   Genes: BLJ_0916 or BLJ_0918

19. L-Citrulline:L-aspartate ligase (AMP-forming), EC 6.3.4.5
   H(+) + diphosphate(3-) + AMP + (N(omega)-L-arginino)succinate(1-) <=> L-citrulline zwitterion + ATP + L-aspartate(1-)  (intracellular)
   Genes: BLJ_0642

20. L-alanine:oxaloacetate aminotransferase, EC 2.6.1.12
   pyruvate + L-aspartate(1-) <=> L-alanine zwitterion + oxaloacetate  (intracellular)
   Genes: BLJ_1063

21. L-Alanine:glyoxylate aminotransferase, EC 2.6.1.44
   pyruvate + glycine <=> L-alanine zwitterion + glyoxylate  (intracellular)
   Genes: BLJ_1063

22. 2-(Nomega-L-arginino)succinate arginine-lyase (fumarate-forming), EC 4.3.2.1
   L-argininium(1+) + fumarate(2-) <=> (N(omega)-L-arginino)succinate(1-)  (intracellular)
   Genes: BLJ_0643

Genes: BLJ_0568, BLJ_1491, BLJ_0090, BLJ_1405, BLJ_1406, BLJ_0950, BLJ_0951, BLJ_1226, BLJ_0962, BLJ_1063, BLJ_0642, BLJ_0294, BLJ_0643, BLJ_0916, BLJ_0918, BLJ_0009, BLJ_0624, BLJ_1324, BLJ_0511, BLJ_1271, BLJ_1987